Exchange/demand reaction in Escherichia coli KTE195
Subsystem of AGORA2 Escherichia coli KTE195, a genome-scale metabolic model of Escherichia coli KTE195, version 2.01. It holds 569 reactions and 116 genes.

1. Demand for ATP, Cytosolic (DM_atp_c_)
   ATP + H2O -> ADP + H+ + phosphate  (cytosol)
   MetaNetX MNXR892

2. DNA replication (dreplication)
   -> DNA replication  (cytosol)
   Genes: unknown gene and (WP_001298010.1 or A151_RS24200) and A151_RS07775 and A151_RS19130 and unknown gene and A151_RS17135 and A151_RS22995 and (A151_RS04850 or A151_RS22255 or WP_000290841.1 or A151_RS0126100 or A151_RS26550) and A151_RS24190 and A151_RS03505 and (A151_RS03230 or WP_000918811.1 or A151_RS18690) and (WP_001295576.1 or A151_RS13175) and A151_RS17805 and A151_RS03425 and unknown genes and A151_RS23665 and (A151_RS24185 or WP_000059111.1) and unknown gene and (WP_001281253.1 or A151_RS08560) and unknown gene and A151_RS14290

3. Protein biosynthesis (pbiosynthesis)
   -> Protein biosynthesis  (cytosol)
   Genes: A151_RS00400 and A151_RS02695 and A151_RS02055 and A151_RS02040 and A151_RS11525 and A151_RS02030 and (A151_RS02135 or A151_RS18585) and A151_RS02510 and A151_RS03235 and A151_RS02080 and A151_RS02700 and A151_RS07835 and A151_RS02060 and A151_RS02085 and A151_RS02090 and A151_RS10780 and A151_RS15705 and A151_RS00395 and A151_RS02800 and A151_RS02075 and A151_RS21330 and A151_RS14340 and A151_RS02025 and A151_RS19110 and A151_RS06875 and A151_RS22715 and A151_RS02095 and A151_RS02125 and A151_RS02120 and A151_RS01725 and A151_RS02100 and A151_RS19920 and A151_RS02065 and A151_RS11535 and A151_RS17540 and A151_RS15540 and A151_RS11530 and A151_RS17125 and (A151_RS22990 or A151_RS18580) and A151_RS24180 and A151_RS10830 and A151_RS01910 and unknown gene and A151_RS00760 and A151_RS06625 and A151_RS19930 and unknown gene and A151_RS11915 and A151_RS02505 and unknown gene and A151_RS02160 and A151_RS06890 and A151_RS21325 and A151_RS22710 and A151_RS07340 and A151_RS22720 and A151_RS09130 and (A151_RS02195 or WP_000004425.1) and A151_RS21050 and A151_RS02140 and A151_RS19205 and A151_RS01915 and A151_RS02115 and unknown gene and A151_RS02150 and A151_RS02110 and A151_RS11520 and A151_RS02145 and A151_RS02050 and A151_RS02070 and (A151_RS05570 or A151_RS21865) and A151_RS21340 and A151_RS00765 and A151_RS02105 and A151_RS11515 and A151_RS02045 and A151_RS02035

4. RNA transcription (rtranscription)
   -> RNA transcription  (cytosol)
   Genes: unknown gene and A151_RS07100 and unknown genes and A151_RS22700 and (WP_000239730.1 or A151_RS24175) and (WP_016238568.1 or A151_RS02780) and A151_RS02155 and A151_RS08110 and A151_RS03280 and A151_RS06885 and (A151_RS03225 or WP_000437380.1) and A151_RS22705

Boundary reactions, cytosol, leaves the system: 4-Hydroxy-benzyl alcohol; 5-deoxyribose; 5-Methylthio-D-ribose; S-Adenosyl-4-methylthio-2-oxobutanoate; glycolaldehyde; Hydroquinone; Sodium; Biotin; 5-Deoxyadenosine; glycine betaine; KDO(2)-lipid IV(A) with laurate; teichuronic acid (GlcA + GalNac, 45 repeating unit); [ThiS protein].

Boundary reactions, cytosol, both ways: 4,5-dihydroxy-2,3-pentanedione; Produced biomass; 5,6-Dimethylbenzimidazole; Sulfur; Thiocarboxy-[ThiS protein].

Boundary reactions, extracellular space, both ways: 1,5-Diaminopentane; 1-hydroxy S-ibuprofen; 1-hydroxy S-ibuprofen-glucuronide; 1-OH-midazolam-glucuronide; 1-OH-midazolam; 2-Dehydro-3-deoxy-D-gluconate; 2-Demethylmenaquinone 8; 2-hydroxy-atorvastatin-acid / ortho-hydroxy-atorvastatin acid; 2-hydroxy-atorvastatin-acyl-glucuronide; 2-hydroxy-atorvastatin-lactone / ortho-hydroxy-atorvastatin lactone; 2-hydroxy-atorvastatin-lactone-glucuronide; 2-hydroxy-S-ibuprofen; 2-hydroxy S-ibuprofen-glucuronide; 2-Hydroxyphenylacetate; 2-Oxobutanoate; 2-Hydroxycarbamazepine; 2-Hydroxy Carbamazepine Glucuronide; 2-Hydroxymetronidazole; 2-Hydroxymetronidazole Glucuronide; 3-hydroxy S-ibuprofen; 3-hydroxy S-ibuprofen-glucuronide; 3-methoxy-acetaminophen; 3-Hydroxycarbamazepine; 3-Hydroxy Carbamazepine Glucuronide; 3-Hydroxydesloratadine; 3-Hydroxydesloratadine Glucuronide; 3-Hydroxy N-Desethylamiodarone (3-Hydroxy_MDEA) (M8); 3-Hydroxy N-Desethylamiodarone Glucuronide (3-Hydroxy_MDEA_Glc) (M15); 3-Hydroxymorphinan; 3-Hydroxymorphinan O-Glucuronide; 4-Aminobutanoate; 4-Aminobenzoate; 4-Dehydroxytempol; 4-Dehydroxytempol 1-O-Glucuronide; 4-OH-midazolam-glucuronide; 4-Hydroxydiclofenac; 4-Hydroxydiclofenac Glucuronide; 4-Hydroxybenzyl Ketoprofen; 4-Hydroxybenzyl Ketoprofen Glucuronide; 4-Hydroxy Levamisole (M1); 4-Hydroxy Levamisole Glucuronide; 4-Hydroxymethamphetamine; 4-Hydroxymethamphetamine Glucuronide; 4-Hydroxypropanolol; 4-Hydroxypropranolol Glucuronide; 4-Hydroxytriazolam; 4-Hydroxy Triazolam Glucuronide; 4-Hydroxyvoriconazole; 4-Hydroxyvoriconazole Glucuronide; 4-OH-midazolam; 5-Aminosalicylic Acid (Mesalamine); 5-Fluorouracil; 5-Methyltetrahydrofolate; 5-Hydroxy-Sulfapyridine; 5-Hydroxy-Sulfapyridine-O-Glucuronide; 5-hydroxy-fluvastatin; 5-hydroxy-fluvastatin-glucuronide; 6-beta-OH-gliclazide; 6-beta-OH-gliclazide-glucuronide; 6-hydroxy-fluvastatin; 6-hydroxy-fluvastatin-glucuronide; 7-beta-OH-gliclazide; 7-beta-OH-gliclazide-glucuronide; 7-Dehydrochenodeoxycholate; 3alpha,12alpha-Dihydroxy-7-oxo-5beta-cholanate; 7-hydroxy-Efavirenz; 7-hydroxy-Efavirenz Glucuronide; 8,14-Dihydroxyefavirenz; 8,14-Dihydroxyefavirenz Glucuronide; 8-hydroxy-Efavirenz; 8-hydroxy-Efavirenz Glucuronide; chenodeoxycholate; L-cysteate(1-); N-Hydroxylated Phenacetin; N-Hydroxylated Phenacetin Glucuronide; R-6-Hydroxywarfarin; R-6-Hydroxywarfarin Glucuronate; R-7-Hydroxywarfarin; R-7-Hydroxy Warfarin Glucuronate; R-8-Hydroxywarfarin; R-8-Hydroxywarfarin Glucuronate; S-4-Hydroxywarfarin; S-4-Hydroxywarfarin Glucuronate; S-6-Hydroxywarfarin; S-6-Hydroxywarfarin Glucuronate; Acetate; N-Acetyl-5-Aminosalicylic Acid; Acetyl 4-Aminobenzoylglycine; Acetyl 4-Aminobenzoylglycine Glucuronide; Acetoacetate; Acetaldehyde; N-acetyl-D-glucosamine; N-Acetylisoniazid; acetaminophen/ paracetamol; Acetaminophen Glucuronide; Acetaminophen glucuronide; Adenosine; Adenosylcobalamin; 2-Oxoglutarate; D-alanine; L-alanine; L-alanyl-L-aspartate; L-alanyl-L-glutamine; L-alanyl-L-glutamate; L-alanylglycine; L-alanyl-L-histidine; L-alanyl-L-leucine; L-alanyl-L-threonine; Allantoin; 4-Hydroxyalprazolam; 4-Hydroxyalprazolam Glucuronide; Alpha-Hydroxyalprazolam; Alpha-Hydroxyalprazolam Glucuronide; Desmethylalfentanil (AM14); Desmethylalfentanil Glucuronide (AM14 Glucuronide); AM1c (cyclosporine); AM1c-glucuronide (cyclosporine); N-(4-Hydroxyphenyl)Propanamide (AM5); N-(4-Hydroxyphenyl)Propanamide Glucuronide (AM5 Glucuronide); Desmethylnoralfentanil (AM6); Desmethylnoralfentanil Glucuronide (AM6 Glucuronide); Amiodarone; Carboxylamiodarone (M12); Carboxylamiodarone Glucuronide (M19); Amiodarone Glucuronide (M16); 4-Aminobenzoylglycine; 4-Aminobenzoylglycine Glucuronide; Oxidation Product Of M3 M6; Amantadine M6 Glucuronide; L-arabinose; Arbutin; L-arginine; L-asparagine; L-aspartate; atorvastatin-acid; atorvastatin-acyl-glucuronide / G2; atorvastatin-ether-glucuronide -G1; atorvastatin-lactone; atorvastatin-lactone-ether-glucuronide / G3; (Bis-(P-Hydroxyphenyl)-Pyridyl-2-Methane; Bis-(P-Hydroxy-Phenyl)-Pyridyl-2-Methane Glucuronide; BILR 355; BILR M10; BILR M12; BILR M14; BILR M15; BILR M16; BILR M7; Bosentan; Bosentan Glucuronide.

Boundary reactions, extracellular space, both ways: Biotin; Butyrate; butanesulfonate; benzoate; Benzoic Acid Glucuronide; Benzamide; calcium(2+); S-carboxy ibuprofen; S-carboxy ibuprofen glucuronide; Cob(I)alamin; Cob(II)alamin; Carbamazepine; Carbamazepine Glucuronide; Cadmium; CD6168; CD6168 Glucuronide; cellobiose; L-cysteinylglycine; Chloramphenicol; Chloramphenicol 3-Glucuronide; Choline; Cholate; Citrate; Chloride; Celecoxib; Carboxycelecoxib; Carboxycelecoxib Glucuronide; Celecoxib Glucuronide; Clopidogrel Carboxylic Acid; Clopidogrel Acyl-Beta-D-Glucuronide; Carbon dioxide; Co2+; L-Carnitine; cerivastatin-M1; cerivastatin-M23; cytosine; crotonobetaine; Cu2+; cerivastatin-M1-glucuronide; cerivastatin-M23-glucuronide; Cytidine; Deaminated Amiodarone (M5); Deaminated Amiodarone Glucuronide (M14); 2-deoxyadenosine; Diclofenac; Diclofenac Acyl Glucuronide; Deoxycytidine; Di-N-Desethylamiodarone (DDEA); Di-N-Desethylamiodarone Glucuronide Conjugate (DDEA_Glc); Desmethylastemizole; Desmethylastemozole Glucuronide; Gemcitabine; 2,2-Difluorodeoxyuridine; glycochenodeoxycholate; Deoxyguanosine; 5,6-Dihydro-5-fluorouracil; Digoxin; Digoxin 16-Glucuronide; Deoxyinosine; Deleobuvir; Deleobuvir Glucuronide; Dimethylamine; Dimethyl sulfide; Dimethyl sulfoxide; 5-O-Desmethyl Donepezil; 6-O-Desmethyldonepezil; Donepezil Metabolite M11; Donepezil Metabolite M12; Donepezil Metabolite M13; Donepezil Metabolite M14; Donepezil Metabolite M9; Etravarine Dihydroxylated (M4, M5, M6); Etravarine Dihydroxylated Glucuronide; Dihydroxyvoriconazole; Dihydroxyvoriconazole Glucuronide; 2-deoxy-D-ribose; Deoxyuridine; Dextrorphan; Dextrorphan O-Glucuronide; Efavirenz; Efavirenz Glucuronide; Eltrombopag; Eltrombopag Glucuronide (M2); Eltrombopag M3 (Glucuronide Conjugate); Eltrombopag M4 (Glucuronide Conjugate); Estradiol c; 17beta-estradiol 3-glucosiduronic acid; Estriol c; 16-Glucuronide-estriol; Estrone cytosol; estrone 3-glucosiduronic acid; Ethanolamine; ethanesulfonate; Ethanol; Ezetimibe; Ezetimibe Glucuronide; formaldehyde; 5-Fluorocytosine; Fe2+; Fe3+; Ferrichrome; Folate; Formate; D-Fructose; D-Fructuronate; L-Fucose 1-phosphate; Fumarate; fluvastatin; fluvstatin-glucuronide; des-isopropyl-dihydro-fluvastatin-tetranor; des-isopropyl-dihydro-fluvastatin-tetranor-glucuronide; D-Glucose 6-phosphate; D-Galactose; D-Galactarate; D-Galactonate; galactitol; D-Galacturonate; D-Glucosamine; gamma-butyrobetaine; glycocholate; glucuronide-conjugate of 3-methoxy-acetaminophen; D-glucose; D-gluconate; D-glucarate(2-); D-glucuronate; L-glutamine; Galantamine; Galantamine Glucuronide; L-glutamate; Glycine; Glycyl-L-asparagine; Glycyl-L-aspartate; glycine betaine; Glycerol; Glycerol 3-phosphate; glycolate; Gly-Cys; Glycyl-L-glutamine; Glycyl-L-glutamate; Glycylleucine; Glycyl-L-methionine; Glycylphenylalanine; Glycylproline; Glycyl-L-tyrosine; Gemfibrozil; Gemfibrozil 1-O-Beta-Glucuronide; Gemfibrozil M1 (4-Ring Hydroxylated Metabolite); Gemfibrozil M2 (Benzyl Alcohol Metabolite); Gemfibrozil M3 (Benzoic Acid Metabolite); M3 Glucuronide.

Boundary reactions, extracellular space, both ways: M2 Glucuronide; M1 Glucuronide; Guanosine; glucuronide-thiomethyl-acetaminophen conjugate; proton; Hydrogen; Water; Hexadecanoate (n-C16:0); hexanesulfonate; Hg2+; L-histidine; Hesperetin; Hesperetin 3,7-Diglucuronide; Hesperetin 3-O-Glucuronide (Aglycone Of Hesperidin); Hesperetin 3-O-Sulfate; Hesperetin 3-O-Glucuronide 7-Sulfate; Hesperetin 7-O-Glucuronide (Aglycone Of Hesperidin); Hesperetin 7-O-Sulfate; Hesperetin 7-O-Glucuronide 3-Sulfate; Hypoxanthine; ibuprofen-S; ibuprofen acyl glucuronide; L-Idonate; L-isoleucine; Indomethacin; Indomethacin Glucuronide; indole-3-acetate; Indole; Inosine; Indinavir; Indanyl Glucuronide M1; Isethionic acid; Isoniazid; Isosorbide 5-Mononitrate; Isosorbide 5-Mononitrate 2-Beta-D-Glucuronide; potassium; Ketoprofen (2-(3-Benzoylphenyl)Propionic Acid); Ketoprofen Glucuronide; D-lactate; L-lactate; Lactulose; Lactose; L-leucine; Losartan-E3174/ losartan-M6; Losartan; Losartan-N1-glucuronide; Losartan-M4 (glucuronide derivative); Losartan-N2-glucuronide / Losartan-M7; L-lysine; L-malate; Maltose; Maltohexaose; maltotriose; D-Mannose; D-Mannose 6-phosphate; mannotriose (beta-1,4); Midazolam; Midazolam Glucuronide; Midazolam-Glucuronide; methanol; D-Methionine; L-methionine; L-methionyl-L-alanine; L-methionine-R-sulfoxide; L-Methionine Sulfoxide; magnesium; Misonidazole; Misonidazole Glucuronide; Mn2+; D-Mannitol; 3-(n-Morpholino)Propanesulfonic Acid; Menaquinone 7; Menaquinone 8; Morphine; Morphine 3-Glucuronide; Morphine 6-Glucuronide; methanesulfonate; Metronidazole; Metronidazole Beta-D-Glucuronide; Sodium; Nicotinate; Nicotinamide; Ammonium; NMN; Nitrite; Nitrate; Nisoldipine (M5); Nisoldipine (M5) Glucuronide; Norverapamil; Norverapamil Glucuronide; O2; octadecanoate (n-C18:0); O-Desmethylepigalantamine; O-Desmethylepigalantamine Glucuronide; O-Desmethylgalantamine; O-Desmethylgalantamine Glucuronide; Etravarine Monohydroxylated (M1, M2, M3); Etravarine Monohydroxylated Glucuronide (M7); P-Hydroxyphenobarbital; Phenobarbital O-Glucuronide; Ornithine; oxalate(2-); phenylacetate; Lead; p-Cresol; L-phenylalanine; Protoheme; p-hydroxyphenylpropionic acid; 3-(3-Hydroxyphenyl)Propionate Glucuronide; Phenacetin Glucuronide; hydrogenphosphate; Pimelate; (R)-Pantothenate; Propionate; Diphosphate; Phenylpropanoate; L-proline; Probenecid; Probenecid Acyl Beta-D-Glucuronide; Prontosil; Prontosil Glucuronide; Propranolol; Propranolol Glucuronide; Paroxetine Mi; Paroxetine Mii; Paroxetine Mii Glucuronide; Paroxetine Mi Glucuronide; Putrescine; pitavastatin; pitavastatin-glucuronide; pravastatin; pravastatin glucuronide; Pyridoxamine; Pyridoxal; Pyridoxine; R406; Lactam N-Glucuronide Of R406; R529; Glucuronide R529; R788 (Fostamatinib); Regorafenib; regorafenib-N-ß-glucuronide; Repaglinide; Repaglinide Acyl-Beta-D-Glucuronide; D-ribose; Riboflavin; L-Rhamnose; SKF 104557 (N-Despropyl Ropinirole); SKF 104557 Carbamyl Glucuronide; SKF 96990.

Boundary reactions, extracellular space, both ways: SKF 96990 Glucuronide; Hydroxy Ropinirole; SKF 89124 Glucuronide; rosuvastatin; rosuvastatin-glucuronide; Salicin; Sb-611855 (Intermediate Of M3); Sb_Y (Intermediate Of M4); D-glucitol; SCH 488128; SCH 57871; SCH 57871 Glucuronide; selenate; selenite; D-serine; L-serine; Nw 1689 (N-Dealkylated Safinamide); Nw 1689 Acyl Glucuronide; Sulfathiazole; Sulfathiazole Glucuronide; Siroheme; simvastatin-acyl-glucuronide; 2-Sulfamoylacetylphenol; 2-Sulfamoylacetylphenol Glucuronide; simvastatin dihydroxy acid form; SN-38; SN38 glucuronide; sulfate; Spermidine; Sulfinpyrazone; Sulfinpyrazone Glucuronide; Sulfinpyrazone Sulfone; Sulfinpyrazone Sulfone Glucuronide; Sitagliptin; Sitagliptin M3 (Ether Glucuronide Conjugate Of A Hydroxylated Derivative); Sitagliptin M4 (N-Carbomyl Glucuronide Conjugate); Succinate; Sucrose; sulfoacetate; D-Tagaturonate; N-(2-Methyl-3-Chlorophenyl)-Anthranilic Acid; Taurine; taurocholate; taurochenodeoxycholate; Troglitazone; Troglitazone Glucuronide; 5,6,7,8-Tetrahydrofolate; Thiamin; L-threonine; thiomethyl-sulphoxide-conjugate-acetaminophen; Thymidine; Tolfenamic Acid; Tolfenamic Acid 1A; Tolfenamic Acid 1B; Tolfenamic Acid 1X; Tolfenamic Acid 2; Tolfenamic Acid 2A; Tolfenamic Acid 3; Tolfenamic Acid 4; N-(2-Hydroxymethyl-3-Chlorophenyl)-Anthranilic Acid; N-(2-Hydroxymethyl-3-Chloro-4-Hydroxyphenyl)-Anthranilic Acid; N-(2-Formyl-3-Chlorophenyl) Anthranilic Acid; N-(2-Methyl-3- Chloro-4-Hydroxyphenyl)-Anthranilic Acid; Tolfenamic Acid M4A; N-(2-Methyl-3-Chloro-5-Hydroxyphenyl)-Anthranilic Acid; Tolfenamic Acid M5A; Tolfenamic Acid M5B; N-(2-Carboxy-3-Chlorophenyl)-Anthranilic Acid; N-(2-Methyl-3-Chloro-4-Metoxyphenyl)-Anthranilic Acid; Telmisartan; Telmisartan Glucuronide; trimethylamine; thiomethyl-conjugate-acetaminophen; Trimethylamine N-oxide; Tolcapone; Tolcapone N-Acetyl Amino Metabolite; Tolcapone N-Acetyl Amino Glucuronide; Tolcapone Amine Derivative; Tolcapone Amine Glucuronide; Tolcapone 3-Beta-D-Glucuronide; Tempol 1-O-Glucuronide And 4-O-Glucoside; Tempol 4-O-Glucoside; Tempol 4-O-Glucuronide; Tempol Hydroxylamine; Trehalose; L-tryptophan; thiomethyl-sulphoxide-acetaminophen-glucuronide; thiosulfate(2-); tetradecanoate (n-C14:0); L-tyrosine; uracil; Uridine; L-valine; Xanthine; xanthosine; aldehydo-D-xylose; Zinc.

Genes: WP_001298010.1, A151_RS24200, A151_RS07775, A151_RS19130, A151_RS17135, A151_RS22995, A151_RS04850, A151_RS22255, WP_000290841.1, A151_RS0126100, A151_RS26550, A151_RS24190, A151_RS03505, A151_RS03230, WP_000918811.1, A151_RS18690, WP_001295576.1, A151_RS13175, A151_RS17805, A151_RS03425, A151_RS23665, A151_RS24185, WP_000059111.1, WP_001281253.1, A151_RS08560, A151_RS14290, A151_RS00400, A151_RS02695, A151_RS02055, A151_RS02040, A151_RS11525, A151_RS02030, A151_RS02135, A151_RS18585, A151_RS02510, A151_RS03235, A151_RS02080, A151_RS02700, A151_RS07835, A151_RS02060, A151_RS02085, A151_RS02090, A151_RS10780, A151_RS15705, A151_RS00395, A151_RS02800, A151_RS02075, A151_RS21330, A151_RS14340, A151_RS02025, A151_RS19110, A151_RS06875, A151_RS22715, A151_RS02095, A151_RS02125, A151_RS02120, A151_RS01725, A151_RS02100, A151_RS19920, A151_RS02065, A151_RS11535, A151_RS17540, A151_RS15540, A151_RS11530, A151_RS17125, A151_RS22990, A151_RS18580, A151_RS24180, A151_RS10830, A151_RS01910, A151_RS00760, A151_RS06625, A151_RS19930, A151_RS11915, A151_RS02505, A151_RS02160, A151_RS06890, A151_RS21325, A151_RS22710, A151_RS07340, A151_RS22720, A151_RS09130, A151_RS02195, WP_000004425.1, A151_RS21050, A151_RS02140, A151_RS19205, A151_RS01915, A151_RS02115, A151_RS02150, A151_RS02110, A151_RS11520, A151_RS02145, A151_RS02050, A151_RS02070, A151_RS05570, A151_RS21865, A151_RS21340, A151_RS00765, A151_RS02105, A151_RS11515, A151_RS02045, A151_RS02035, A151_RS07100, A151_RS22700, WP_000239730.1, A151_RS24175, WP_016238568.1, A151_RS02780, A151_RS02155, A151_RS08110, A151_RS03280, A151_RS06885, A151_RS03225, WP_000437380.1, A151_RS22705